Ascorbate and aldarate metabolism in Escherichia coli Jurua 18 11
Subsystem of AGORA2 Escherichia coli Jurua 18 11, a genome-scale metabolic model of Escherichia coli Jurua 18 11, version 2.01. It holds 6 reactions and 12 genes.

- 2-Dehydro-3-deoxy-L-pentonate → 2,5-Dioxopentanoate + H2O in the cytosol. 2-Dehydro-3-deoxy-L-arabinonate hydro-lyase (EC 4.2.1.43), encoded by WP_000048190.1 or ECJURUA1811_RS11420 or ECJURUA1811_RS11345 or WP_001746893.1.
- L-ascorbate-6-phosphate + H2O → 3-keto-L-gulonate-6-phosphate + H+ in the cytosol. L-ascorbate 6-phosphate lactonase (EC 3.1.1.-), encoded by ECJURUA1811_RS23540.
- D-Galactarate → 5-Dehydro-4-deoxy-D-glucarate + H2O in the cytosol. galactarate dehydratase (EC 4.2.1.42), encoded by (WP_001273761.1 or ECJURUA1811_RS17210) or (WP_001226604.1 or ECJURUA1811_RS21360).
- 5-Dehydro-4-deoxy-D-glucarate → 2-Hydroxy-3-oxopropanoate + Pyruvate in the cytosol. 5-dehydro-4-deoxyglucarate aldolase (EC 4.1.2.20), encoded by ECJURUA1811_RS17200.
- 2-Hydroxy-3-oxopropanoate + Pyruvate ⇌ 2-Dehydro-3-deoxy-D-glucarate in the cytosol. 2-dehydro-3-deoxyglucarate aldolase (EC 4.1.2.20), encoded by ECJURUA1811_RS17200.
- L-gulono-1,4-lactone + H2O ⇌ L-gulonate + H+ in the cytosol. L-Gulono-1,4-lactone lactonohydrolase, encoded by WP_001362006.1 or WP_000635545.1.